# Nitrogen metabolism - Bifidobacterium dentium JCM 1195 = DSM 20436
KEGG pathway bdn00910
Organism: Bifidobacterium dentium JCM 1195 = DSM 20436 (Prokaryotes > Bacteria > Actinomycetota > Bifidobacterium)
Derived from the reference map by orthology, which does not show that the pathway is active here.
Class: Metabolism > Energy metabolism

Reactions:
* Ammonia => L-Glutamine. ATP + L-Glutamate + Ammonia <=> ADP + Orthophosphate + L-Glutamine (R00253, EC 6.3.1.2). Catalysed by glutamine synthetase: BBDE_1249, BBDE_1485.
* L-Glutamate <=> Ammonia. L-Glutamate + NADP+ + H2O <=> 2-Oxoglutarate + Ammonia + NADPH + H+ (R00248, EC 1.4.1.13, 1.4.1.4). Catalysed by glutamate dehydrogenase (NADP+): BBDE_0008; glutamate synthase (NADPH) large chain: BBDE_1032; glutamate synthase (NADPH) small chain: BBDE_1033.
* L-Glutamine => L-Glutamate. 2 L-Glutamate + NADP+ <=> L-Glutamine + 2-Oxoglutarate + NADPH + H+ (R00114, EC 1.4.1.13). Catalysed by glutamate synthase (NADPH) large chain: BBDE_1032; glutamate synthase (NADPH) small chain: BBDE_1033.
* CO2 => HCO3-. HCO3- + H+ <=> CO2 + H2O (R10092, EC 4.2.1.1). Catalysed by carbonic anhydrase: BBDE_0019.
